One subsystem of 2775506928_genes (wtscott31/megasphaera-mjr8396c-gem), a genome-scale metabolic model of Megasphaera sp. MJR8396C: 3 reactions.

1. Acetate:CoA ligase (AMP-forming), EC 6.2.1.1
   ATP + CoA + Acetate -> PPi + H+ + AMP + Acetyl-CoA  (cytosol)
   KEGG R00235; MetaNetX MNXR95413

2. ATP:acetate adenylyltransferase, EC 6.2.1.1
   ATP + Acetate -> PPi + Acetyl adenylate  (cytosol)
   KEGG R00316; MetaNetX MNXR105307

3. acetyl adenylate:CoA acetyltransferase, EC 6.2.1.1
   CoA + Acetyl adenylate -> H+ + AMP + Acetyl-CoA  (cytosol)
   KEGG R00236; MetaNetX MNXR105304

Subsystem: acetate conversion to acetyl-CoA